One subsystem of no_parentheses (marichards/methanococcus), a genome-scale metabolic model of an organism or community that the file does not name: 3 reactions and 2 genes.

reaction | equation | compartment | EC | gene rule | PMID
chorismate pyruvate-lyase (4-hydroxybenzoate-forming) | Chorismate => Pyruvate + 4-Hydroxybenzoate | cytoplasm | 4.1.3.40 | mmp0543 | -
ATP:riboflavin 5'-phosphotransferase | Riboflavin + ATP => ADP + FMN | cytoplasm | 2.7.1.26 | - | -
rxn03397_c0 | S-Adenosyl-L-methionine + 2-Octaprenyl-6-methoxy-1_4-benzoquinone => H + S-Adenosyl-homocysteine + 2-Octaprenyl-3-methyl-6-methoxy-1_4-benzoquinone | cytoplasm | 2.1.1.- | mmp0497 | -

Genes: mmp0543, mmp0497

Subsystem: Ubiquionine Biosynthesis